Vitamin B2 metabolism in Escherichia coli KTE79
Subsystem of AGORA2 Escherichia coli KTE79, a genome-scale metabolic model of Escherichia coli KTE79, version 2.01. It holds 16 reactions and 21 genes.

reaction | equation | compartment | EC | gene rule | PMID
DB4PS: 3,4-Dihydroxy-2-butanone-4-phosphate synthase | D-ribulose 5-phosphate(2-) => 3,4-dihydroxy-2-butanone 4-phosphate + Formate + proton | cytosol | 4.1.99.12 | 1182686.3.515_6.peg | -
RBFSa: riboflavin synthase | 4-(1-D-Ribitylamino)-5-aminouracil + 3,4-dihydroxy-2-butanone 4-phosphate => 6,7-Dimethyl-8-(1-D-ribityl)lumazine + 2 Water + hydrogenphosphate | cytosol | 2.5.1.9 | 1182686.3.2422_8.peg | -
RBFSb: riboflavin synthase | 2 6,7-Dimethyl-8-(1-D-ribityl)lumazine => 4-(1-D-Ribitylamino)-5-aminouracil + Riboflavin | cytosol | 2.5.1.9 | 1182686.3.3673_10.peg | -
RBF5PT: CTP:riboflavin 5-phosphotransferase | CTP + Riboflavin <=> CDP + FMN + proton | cytosol | - | WP_001445832.1 | -
ACP1_FMN_: Acid Phosphatase (FMN) | FMN + Water => hydrogenphosphate + Riboflavin | cytosol | 3.1.3.2 | WP_000114270.1 | -
RBFK: Riboflavin Kinase | ATP + Riboflavin => ADP + FMN + proton | cytosol | 2.7.1.26 | 1182686.3.1994_17_19.peg | -
FMNAT: FMN Adenylyltransferase | ATP + FMN + proton => Flavin adenine dinucleotide oxidized + Diphosphate | cytosol | 2.7.7.2 | 1182686.3.1994_17_19.peg | -
FMNRx: FMN reductase | FMN + proton + Nicotinamide adenine dinucleotide - reduced => Reduced FMN + Nicotinamide adenine dinucleotide | cytosol | 1.5.1.29 | WP_001028095.1 or A1UU_RS08070 | -
DHPPDA2: diaminohydroxyphosphoribosylaminopryrimidine deaminase (25drapp) | 2,5-Diamino-6-(ribosylamino)-4-(3H)-pyrimidinone 5-phosphate + Water + proton => 5-Amino-6-(5-phosphoribosylamino)uracil + Ammonium | cytosol | 3.5.4.26 | 1182686.3.2421_2_5.peg | -
APRAUR: 5-amino-6-(5-phosphoribosylamino)uracil reductase | 5-Amino-6-(5-phosphoribosylamino)uracil + proton + Nicotinamide adenine dinucleotide phosphate - reduced => 5-Amino-6-(5-phosphoribitylamino)uracil + Nicotinamide adenine dinucleotide phosphate | cytosol | 1.1.1.193 | 1182686.3.2421_2_5.peg | -
PMDPHT: pyrimidine phosphatase | 5-Amino-6-(5-phosphoribitylamino)uracil + Water => 4-(1-D-Ribitylamino)-5-aminouracil + hydrogenphosphate | cytosol | 3.1.3.- | WP_001590243.1 | -
FERO: Ferroxidase | 4 Fe2+ + 4 proton + O2 => 4 Fe3+ + 2 Water | cytosol | 1.16.3.1 | A1UU_RS08710 | -
GTPCII: GTP cyclohydrolase II | GTP + 3 Water => 2,5-Diamino-6-hydroxy-4-(5-phosphoribosylamino)-pyrimidine + Formate + 2 proton + Diphosphate | cytosol | 3.5.4.25 | 1182686.3.3334.peg | -
DHPPDA: diaminohydroxyphosphoribosylaminopyrimidine deaminase | 2,5-Diamino-6-hydroxy-4-(5-phosphoribosylamino)-pyrimidine + Water + proton => 5-Amino-6-(5-phosphoribosylamino)uracil + Ammonium | cytosol | 3.5.4.26 | (A1UU_RS10520 and A1UU_RS10520) or (WP_001469293.1 or A1UU_RS20700) | -
GTPDPK: GTP diphosphokinase | ATP + GTP => AMP + Guanosine 3-diphosphate 5-triphosphate + proton | cytosol | 2.7.6.5 | A1UU_RS21250 or A1UU_RS16540 or WP_001590595.1 | -
NTD5_a: 5-Nucleotidase (dTMP) | Water + NMN => hydrogenphosphate + N-Ribosylnicotinamide | cytosol | 3.1.3.35, 3.1.3.5, 3.1.3.89 | (A1UU_RS15030 or A1UU_RS10190) or A1UU_RS14460 | -

Genes: WP_000114270.1, 1182686.3.2421_2_5.peg, 1182686.3.515_6.peg, A1UU_RS10520, WP_001469293.1, A1UU_RS20700, A1UU_RS08710, 1182686.3.1994_17_19.peg, WP_001028095.1, A1UU_RS08070, 1182686.3.3334.peg, A1UU_RS21250, A1UU_RS16540, WP_001590595.1, A1UU_RS15030, A1UU_RS10190, A1UU_RS14460, WP_001590243.1, WP_001445832.1, 1182686.3.2422_8.peg, 1182686.3.3673_10.peg